No description (dengxiao01/model_contorl), a genome-scale metabolic model of Chloroflexus aurantiacus J-10-fl: subsystems with one or two reactions
The model file names no subsystems; reactions are grouped by the subsystem or pathway that their identifiers have in BiGG, VMH, KEGG or MetaCyc, so a group may be only a fragment of its pathway.

1. mnxr100030, EC 1.4.1.13, 1.4.1.14, 1.4.7.1, 2.4.2.14, 3.5.1.2, 3.5.1.38, 4.3.3.6, 6.3.4.2, 6.3.5.2, 6.3.5.4, 6.3.5.5, 6.3.5.7
   L-glutamine + H2O <-> NH4(+) + L-glutamate  (generic compartment 1)
   Genes: hisH;Caur_0343 or pdxT;Caur_2231
Subsystem: Glutamate metabolism

1. mnxr100074, EC 6.3.2.2
   H(+) + ADP + L-gamma-glutamyl-L-cysteine + phosphate <-> ATP + L-cysteine + L-glutamate  (generic compartment 1)
   Genes: Caur_3581
Subsystem: Glutamate metabolism;Glutathione metabolism

1. mnxr100348, EC 2.7.1.30
   H(+) + ADP + sn-glycerol 3-phosphate <-> ATP + glycerol  (generic compartment 1)
   Genes: glpK;Caur_3292
2. mnxr100679, EC 4.1.2.52, 4.1.2.n4, 4.1.3.17, 4.1.3.39
   (S)-4-hydroxy-2-oxopentanoate <-> pyruvate + acetaldehyde  (generic compartment 1)
   Genes: Caur_1351
Subsystem: Alternate Carbon Metabolism

1. mnxr101439, EC 1.1.1.27, 1.1.1.299, 1.1.1.37, 1.1.1.82
   NADH + H(+) + oxaloacetate <-> (S)-malate + NAD(+)  (generic compartment 1)
   Genes: mdh;Caur_0900
Subsystem: Citric Acid Cycle

1. mnxr102547, EC 5.4.2.1, 5.4.2.11, 5.4.2.12
   (2R)-2-phosphoglycerate <-> (2R)-3-phosphoglycerate  (generic compartment 1)
   Genes: gpmI;Caur_1142
Subsystem: Glycolysis/Gluconeogenesis/Entner-Doudoroff pathway

1. mnxr103226, EC 2.5.1.19
   3-phosphoshikimate + phosphoenolpyruvate <-> 5-O-(1-carboxyvinyl)-3-phosphoshikimate + phosphate  (generic compartment 1)
   Genes: aroA;Caur_0057
Subsystem: Phenylalanine, tyrosine and tryptophan biosynthesis

1. mnxr104802, EC 4.2.1.96
   (4aS,6R)-4a-hydroxy-L-erythro-5,6,7,8-tetrahydrobiopterin <-> (6R)-L-erythro-6,7-dihydrobiopterin + H2O  (generic compartment 1)
   Genes: Caur_3165
Subsystem: Tetrahydrobiopterin

1. mnxr106437, EC 4.1.3.24, 4.1.3.25
   acetyl-CoA + pyruvate <-> (3S)-citramalyl-CoA  (generic compartment 1)
   Genes: mclA;Caur_0174
2. mnxr107988, EC 2.8.3.22, 2.8.3.7
   succinyl-CoA + (3S)-citramalate <-> (3S)-citramalyl-CoA + succinate  (generic compartment 1)
   Genes: smtA;Caur_0179 or smtB;Caur_0178
Subsystem: C5-Branched dibasic acid metabolism

1. mnxr106546, EC 4.1.3.24
   acetyl-CoA + glyoxylate <-> (S)-malyl-CoA  (generic compartment 1)
   Genes: mclA;Caur_0174
Subsystem: Glyoxylate and dicarboxylate metabolism

1. mnxr109725, EC 2.7.8.13
   UMP + di-trans-octa-cis-undecaprenyl diphospho-N-acetyl-alpha-D-muramoyl-L-alanyl-D-glutamyl-meso-2,6-diaminopimeloyl-D-alanyl-D-alanine <-> UDP-N-acetyl-alpha-D-muramoyl-L-alanyl-gamma-D-glutamyl-meso-2,6-diaminopimeloyl-D-alanyl-D-alanine + di-trans,octa-cis-undecaprenyl phosphate  (generic compartment 1)
   Genes: mraY;Caur_0759
Subsystem: Peptidoglycan biosynthesis

1. mnxr114031, EC 2.5.1.3
   4-amino-2-methyl-5-(diphosphooxymethyl)pyrimidine + 2 H(+) + 2-(2-carboxy-4-methylthiazol-5-yl)ethyl phosphate <-> diphosphate + CO2 + thiamine phosphate  (generic compartment 1)
   Genes: thiE;Caur_0374
Subsystem: Thiamine metabolism

1. mnxr114610, EC 2.5.1.3
   4-amino-2-methyl-5-(diphosphooxymethyl)pyrimidine + 2 H(+) + 2-[(2R,5Z)-2-carboxy-4-methylthiazol-5(2H)-ylidene]ethyl phosphate <-> diphosphate + CO2 + thiamine phosphate  (generic compartment 1)
   Genes: thiE;Caur_0374
Subsystem: thiamine diphosphate biosynthesis I (E. coli)

1. mnxr121181, EC 4.6.1.17
   (8S)-3',8-cyclo-7,8-dihydroguanosine 5'-triphosphate <-> cyclic pyranopterin phosphate + diphosphate  (generic compartment 1)
   Genes: moaC;Caur_0765
Subsystem: molybdenum cofactor biosynthesis

1. mnxr138674, EC 3.5.2.9
   H(+) + ADP + L-glutamate + phosphate <-> ATP + 5-oxo-L-proline + 2 H2O  (generic compartment 1)
   Genes: pxpA;Caur_1315
Subsystem: Glutathione metabolism

1. mnxr145261, EC 2.3.1.31
   acetyl-CoA + L-homoserine <-> CoA + O-acetyl-L-homoserine  (generic compartment 1)
   Genes: metXA;Caur_3472
Subsystem: Cysteine and methionine metabolism

1. mnxr145320, EC 1.1.1.86
   (2R,3R)-2,3-dihydroxy-3-methylpentanoate + NADP(+) <-> H(+) + (S)-2-ethyl-2-hydroxy-3-oxobutanoate + NADPH  (generic compartment 1)
   Genes: ilvC;Caur_0165
2. mnxr97358, EC 4.2.1.9
   3-methyl-2-oxobutanoate + H2O <-> (2R)-2,3-dihydroxy-3-methylbutanoate  (generic compartment 1)
   Genes: ilvD;Caur_2851
Subsystem: Valine, leucine, and isoleucine metabolism

1. mnxr145471, EC 2.7.7.105
   GTP + H(+) + phosphoenolpyruvate <-> diphosphate + enolpyruvoyl-2-diphospho-5'-guanosine  (generic compartment 1)
   Genes: fbiD;Caur_0203
Subsystem: factor 420 biosynthesis

1. mnxr146354, EC 5.3.1.6, 5.3.1.9
   D-ribulose 5-phosphate <-> aldehydo-D-ribose 5-phosphate  (generic compartment 1)
   Genes: rpiA;Caur_3198
Subsystem: Calvin-Benson-Bassham cycle

1. mnxr146414, EC 4.2.1.20
   (1S,2R)-1-C-(indol-3-yl)glycerol 3-phosphate + L-serine <-> D-glyceraldehyde 3-phosphate + L-tryptophan + H2O  (generic compartment 1)
   Genes: trpA;Caur_0683
Subsystem: Glycine, serine and threonine metabolism

1. mnxr151980, EC 4.3.3.6
   pyridoxal 5'-phosphate + H(+) + L-glutamate + phosphate + 3 H2O <-> L-glutamine + aldehydo-D-ribose 5-phosphate + D-glyceraldehyde 3-phosphate  (generic compartment 1)
   Genes: pdxS;Caur_2230 or pdxT;Caur_2231
Subsystem: pyridoxal 5'-phosphate biosynthesis II

1. mnxr152000, EC 6.3.2.8
   L-alanine + UDP-N-acetyl-alpha-D-muramate + ATP <-> H(+) + ADP + UDP-N-acetyl-alpha-D-muramoyl-L-alanine + phosphate  (generic compartment 1)
   Genes: murC;Caur_0753
2. mnxr152004, EC 1.1.1.158, 1.3.1.98
   UDP-N-acetyl-alpha-D-muramate + NADP(+) <-> H(+) + UDP-N-acetyl-3-O-(1-carboxyvinyl)-alpha-D-glucosamine + NADPH  (generic compartment 1)
   Genes: murB;Caur_0752
Subsystem: Cell Envelope Biosynthesis

1. mnxr153054, EC 2.3.1.193, 2.7.1.1, 2.7.1.2, 2.7.11.24, 3.1.3.1, 3.1.3.2, 3.1.3.29, 3.4.21.53, 3.6.1.-, 3.6.1.15, 3.6.1.3, 3.6.1.5, 3.6.1.8, 3.6.2.1, 3.6.3.1, 3.6.3.10, 3.6.3.11, 3.6.3.12, 3.6.3.14, 3.6.3.15, 3.6.3.16, 3.6.3.17, 3.6.3.18, 3.6.3.19, 3.6.3.2, 3.6.3.20, 3.6.3.21, 3.6.3.22, 3.6.3.23, 3.6.3.24, 3.6.3.25, 3.6.3.26, 3.6.3.27, 3.6.3.28, 3.6.3.29, 3.6.3.3, 3.6.3.30, 3.6.3.31, 3.6.3.32, 3.6.3.33, 3.6.3.34, 3.6.3.35, 3.6.3.36, 3.6.3.37, 3.6.3.38, 3.6.3.39, 3.6.3.4, 3.6.3.40, 3.6.3.41, 3.6.3.42, 3.6.3.43, 3.6.3.44, 3.6.3.46, 3.6.3.47, 3.6.3.48, 3.6.3.49, 3.6.3.5, 3.6.3.50, 3.6.3.51, 3.6.3.52, 3.6.3.53, 3.6.3.54, 3.6.3.55, 3.6.3.6, 3.6.3.7, 3.6.3.8, 3.6.3.9, 3.6.4.1, 3.6.4.10, 3.6.4.11, 3.6.4.12, 3.6.4.13, 3.6.4.2, 3.6.4.3, 3.6.4.4, 3.6.4.5, 3.6.4.6, 3.6.4.7, 3.6.4.8, 3.6.4.9, 5.6.1.1, 5.6.1.7, 5.6.1.8, 7.1.2.1, 7.1.2.2, 7.6.2.1, 7.6.2.2
   H(+) + ADP + phosphate <-> ATP + H2O  (generic compartment 1)
   Genes: ruvA;Caur_1418 or ruvB;Caur_3085
Subsystem: Biomass and maintenance functions

1. mnxr173045, EC 1.1.1.383, 1.1.1.86
   (2S)-2-acetolactate + H(+) + NADPH <-> NADP(+) + (2R)-2,3-dihydroxy-3-methylbutanoate  (generic compartment 1)
   Genes: ilvC;Caur_0165
Subsystem: Pantothenate and CoA biosynthesis

1. mnxr188117, EC 2.1.2.1
   (6R)-5,10-methylene-5,6,7,8-tetrahydrofolate + glycine + H2O <-> (6S)-5,6,7,8-tetrahydrofolate + L-serine  (generic compartment 1)
   Genes: glyA;Caur_2543
Subsystem: Glycine and Serine Metabolism

1. mnxr188373, EC 2.5.1.6
   (S)-S-adenosyl-L-methionine + diphosphate + phosphate <-> ATP + L-methionine + H2O  (generic compartment 1)
   Genes: metK;Caur_3020
Subsystem: Methionine Metabolism

1. mnxr188820, EC 2.7.7.4
   adenosine 5'-phosphosulfate + diphosphate <-> H(+) + ATP + sulfate  (generic compartment 1)
   Genes: sat;Caur_0690
Subsystem: Nucleotides

1. mnxr188878, EC 6.2.1.5
   succinyl-CoA + ADP + phosphate <-> succinate + ATP + CoA  (generic compartment 1)
   Genes: sucC;Caur_1121
Subsystem: TCA cycle;CO2 fixation

1. mnxr190509, EC 1.2.1.10, 1.2.1.57
   NADH + acetyl-CoA + H(+) <-> CoA + acetaldehyde + NAD(+)  (generic compartment 1)
   Genes: Caur_1350
Subsystem: Pyruvate metabolism

1. mnxr190678, EC 2.4.2.18
   5-phospho-alpha-D-ribose 1-diphosphate + anthranilate <-> diphosphate + N-(5-phospho-beta-D-ribosyl)anthranilate  (generic compartment 1)
   Genes: trpD;Caur_1751
2. mnxr96709, EC 4.2.3.5
   5-O-(1-carboxyvinyl)-3-phosphoshikimate <-> chorismate + phosphate  (generic compartment 1)
   Genes: aroC;Caur_2519
Subsystem: Tyrosine, Tryptophan, and Phenylalanine Metabolism

1. mnxr190696, EC 2.7.7.3
   3'-dephospho-CoA + diphosphate <-> H(+) + (R)-4'-phosphopantetheine + ATP  (generic compartment 1)
   Genes: coaD;Caur_2402
Subsystem: Cofactor and Prosthetic Group Biosynthesis, Pantothenate and CoA Biosynthesis

1. mnxr192436, EC 2.7.1.6
   alpha-D-galactose 1-phosphate + H(+) + ADP <-> alpha-D-galactose + ATP  (generic compartment 1)
   Genes: galK;Caur_3712
Subsystem: Galactose metabolism

1. mnxr192576, EC 6.3.2.6
   (2S)-2-[5-amino-1-(5-phospho-beta-D-ribosyl)imidazole-4-carboxamido]succinate + 2 H(+) + ADP + phosphate <-> L-aspartate + ATP + 5-amino-1-(5-phospho-D-ribosyl)imidazole-4-carboxylate  (generic compartment 1)
   Genes: purC;Caur_1261
Subsystem: Purine metabolism